mevalonate pathway IV (archaea) in an organism or community that the file does not name
Subsystem of GCF_000203855.3_ASM20385v3_genomic (zimmmermann-kogadeeva-group/GEMsembler), a genome-scale metabolic model of an organism or community that the file does not name. It holds 7 reactions and 4 genes.

- 2 Acetyl-CoA <-> CoA + Acetoacetyl-CoA in the cytosol. Acetyl-CoA:acetyl-CoA C-acetyltransferase (EC 2.3.1.16, 2.3.1.9), no gene assigned.
- H2O + Acetyl-CoA + Acetoacetyl-CoA -> H+ + CoA + HMG-CoA in the cytosol. acetyl-CoA:acetoacetyl-CoA C-acetyltransferase (thioester-hydrolysing, carboxymethyl-forming) (EC 2.3.3.10, 4.1.3.5), encoded by NC_004567.2_1866872_1865721.
- 2 H+ + 2 NADPH + HMG-CoA -> 2 NADP + CoA + Mevalonic acid in the cytosol. (R)-Mevalonate:NADP+ oxidoreductase (CoA acylating) (EC 1.1.1.34), encoded by NC_004567.2_401630_402781.
- ATP + Mevalonic acid -> H+ + ADP + 5-phosphomevalonate in the cytosol. ATP:(R)-mevalonate 5-phosphotransferase (EC 2.7.1.36), encoded by NC_004567.2_1574011_1573106.
- Isopentenyldiphosphate <-> DMAPP in the cytosol. Isopentenyl-diphosphate delta3-delta2-isomerase (EC 5.3.3.2), encoded by NC_004567.2_1570859_1569909.
- Acetyl-CoA + Butyryl-CoA <-> CoA + 3-Oxohexanoyl-CoA in the cytosol. butanoyl-CoA:acetyl-CoA C-butanoyltransferase (EC 2.3.1.16, 2.3.1.9), no gene assigned.
- Isopentenyl phosphate <-> DMAP in the cytosol. Isopentenyl phosphate isomerase (EC 5.3.3.2), encoded by NC_004567.2_1570859_1569909.

Genes: NC_004567.2_1570859_1569909, NC_004567.2_1866872_1865721, NC_004567.2_401630_402781, NC_004567.2_1574011_1573106